One subsystem of The Consensus Genome-Scale Metabolic Model of Yeast (hongzhonglu/digital_cell_course), a genome-scale metabolic model of Saccharomyces cerevisiae S288C: 21 reactions and 11 genes.

1. 2-aceto-2-hydroxybutanoate synthase, EC 2.2.1.6
   2-oxobutanoate + H+ + pyruvate -> (S)-2-acetyl-2-hydroxybutanoate + carbon dioxide  (mitochondrion)
   Genes: (ILV6 and ILV2) or ILV2
   Evidence: PMID 8972574

2. ketol-acid reductoisomerase (2-aceto-2-hydroxybutanoate), EC 1.1.1.86
   (S)-2-acetyl-2-hydroxybutanoate + H+ + NADPH -> (2R,3R)-2,3-dihydroxy-3-methylpentanoate + NADP(+)  (mitochondrion)
   Genes: ILV5
   Evidence: PMID 3027658

3. dihydroxy-acid dehydratase (2,3-dihydroxy-3-methylpentanoate), EC 4.2.1.9
   (2R,3R)-2,3-dihydroxy-3-methylpentanoate -> (S)-3-methyl-2-oxopentanoate + H2O  (mitochondrion)
   Genes: ILV3
   Evidence: PMID 14576278

4. isoleucine transaminase, EC 2.6.1.42
   2-oxoglutarate + L-isoleucine <-> (S)-3-methyl-2-oxopentanoate + L-glutamate  (mitochondrion)
   Genes: BAT1
   Evidence: PMID 8798704

5. leucine transaminase, EC 2.6.1.42
   2-oxoglutarate + L-leucine <-> 4-methyl-2-oxopentanoate + L-glutamate  (mitochondrion)
   Genes: BAT1
   Evidence: PMID 8798704

6. valine transaminase, mitochondiral, EC 2.6.1.42
   2-oxoglutarate + L-valine <-> 3-methyl-2-oxobutanoate + L-glutamate  (mitochondrion)
   Genes: BAT1
   Evidence: PMID 9748245

7. 2-isopropylmalate synthase, EC 2.3.3.13
   3-methyl-2-oxobutanoate + acetyl-CoA + H2O -> 2-isopropylmalate + coenzyme A + H+  (mitochondrion)
   Genes: LEU4
   Evidence: PMID 6090272

8. 2-oxo-4-methyl-3-carboxypentanoate decarboxylation, EC 2.6.1.42
   (2S)-2-isopropyl-3-oxosuccinate + H+ -> 4-methyl-2-oxopentanoate + carbon dioxide  (mitochondrion)

9. 3-isopropylmalate dehydratase, EC 4.2.1.33
   (2R,3S)-3-isopropylmalate <-> 2-isopropylmaleic acid + H2O  (cytoplasm)
   Genes: LEU1
   Evidence: PMID 3071717

10. 2-isopropylmalate hydratase, EC 4.2.1.33
   2-isopropylmaleic acid + H2O <-> 2-isopropylmalate  (cytoplasm)
   Genes: LEU1
   Evidence: PMID 3071717

11. 3-isopropylmalate dehydrogenase, EC 1.1.1.85
   (2R,3S)-3-isopropylmalate + NAD -> (2S)-2-isopropyl-3-oxosuccinate + H+ + NADH  (cytoplasm)
   Genes: LEU2
   Evidence: PMID 6297759

12. 2-oxo-4-methyl-3-carboxypentanoate decarboxylation, EC 2.6.1.42
   (2S)-2-isopropyl-3-oxosuccinate + H+ -> 4-methyl-2-oxopentanoate + carbon dioxide  (cytoplasm)

13. leucine transaminase, EC 2.6.1.42
   2-oxoglutarate + L-leucine <-> 4-methyl-2-oxopentanoate + L-glutamate  (cytoplasm)
   Genes: BAT2
   Evidence: PMID 9748245

14. isoleucine transaminase, EC 2.6.1.42
   2-oxoglutarate + L-isoleucine <-> (S)-3-methyl-2-oxopentanoate + L-glutamate  (cytoplasm)
   Genes: BAT2
   Evidence: PMID 8798704

15. valine transaminase, EC 2.6.1.42
   2-oxoglutarate + L-valine <-> 3-methyl-2-oxobutanoate + L-glutamate  (cytoplasm)
   Genes: BAT2
   Evidence: PMID 9748245

16. 2-isopropylmalate synthase, EC 2.3.3.13
   3-methyl-2-oxobutanoate + acetyl-CoA + H2O -> 2-isopropylmalate + coenzyme A + H+  (cytoplasm)
   Genes: LEU4 or LEU9
   Evidence: PMID 6090272

17. acetolactate synthase, EC 2.2.1.6
   H+ + 2 pyruvate -> 2-acetyllactic acid + carbon dioxide  (mitochondrion)
   Genes: (ILV6 and ILV2) or ILV2
   Evidence: PMID 8972574

18. acetohydroxy acid isomeroreductase, EC 1.1.1.86
   2-acetyllactic acid + H+ + NADPH -> (R)-2,3-dihydroxy-3-methylbutanoate + NADP(+)  (mitochondrion)
   Genes: ILV5
   Evidence: PMID 8972574

19. dihydroxy-acid dehydratase (2,3-dihydroxy-3-methylbutanoate), EC 4.2.1.9
   (R)-2,3-dihydroxy-3-methylbutanoate -> 3-methyl-2-oxobutanoate + H2O  (mitochondrion)
   Genes: ILV3
   Evidence: PMID 14576278

20. (S)-Methylmalonate semialdehyde:NAD+ oxidoreductase, EC 1.2.1.3
   H2O + NAD + (S)-Methylmalonate semialdehyde <-> 2 H+ + NADH + Methylmalonate  (cytoplasm)
   Genes: HFD1
   Note: added after new annotation (PR #142)

21. (2R,3S)-3-methylmalate:NAD+ oxidoreductase, EC 1.1.1.-, 1.1.1.85
   NAD + (2R,3S)-3-methylmalate -> 2-oxobutanoate + carbon dioxide + NADH  (cytoplasm)
   Note: metabolites observed in metabolomics data (PR #156)

Subsystem: Valine, leucine and isoleucine metabolism